One subsystem of Model Exported from COBRA Toolbox (emilpaulitz/PCM), a genome-scale metabolic model of Arabidopsis thaliana: 3 reactions and 1 gene.

- NAD+ + Glycine + H+, proton + [Protein]-L-cysteine → 3 H2O, water + ADP-5-ethyl-4-methylthiazole-2-carboxylate + Nicotinamide + [Protein]-dehydroalanine in the chloroplast. NAD+:glycine ADP-D-ribosyltransferase (dehydroalanine-producing) (EC 2.4.2.60), encoded by THI1.
- H2O, water + ADP-5-ethyl-4-methylthiazole-2-carboxylate ⇌ Adenosine 5-monophosphate + 2 H+, proton + 2-(2-Carboxy-4-methylthiazol-5-yl)ethyl phosphate in the chloroplast. R10711, encoded by THI1.
- H+, proton + Hydrosulfide + [Protein]-dehydroalanine → [Protein]-L-cysteine in the chloroplast. unknown reaction; added to make thiamine phostphate biosynthesis possible, no gene assigned.

Subsystem: MetaCyc:thiazole component of thiamine diphosphate biosynthesis III